Generated by homology with MetaCyc database (JunGeng/Microbiota-D3): poly(ribitol phosphate) wall teichoic acid biosynthesis II (S. aureus)
Organism: Anaerobutyricum hallii DSM 3353
3 reactions and 3 genes.

reaction | equation | compartment | EC | gene rule | PMID
polyisoprenyl-teichoic acid--peptidoglycan teichoic acid transferase | ditrans,octacis-undecaprenyldiphospho-N-acetyl-(N-acetylglucosaminyl)muramoyl-L-alanyl-gamma-D-isoglutaminyl-L-lysyl-(glycyl)5-D-alanyl-D-alanine + 4-O-[4-O-(D-alanyl)-2-O-(N-acetyl-glucosaminyl)-ribityl phosphate]n-(ribityl)-[di-(2R)-glycerophospho]-N-acetyl-beta-D-mannosaminyl-(1->4)-N-acetyl-alpha-D-glucosaminyl-diphospho-ditrans,octacis-undecaprenol + H2O → di-trans,octa-cis-undecaprenyl phosphate + 2 H+ + Rbo-P-Teichoic-aureus-peptidoglycan + di-trans,octa-cis-undecaprenyl diphosphate | system | - | KDJ91_RS08520 | -
ribitol-5-phosphate 1-dehydrogenase | NADPH + H+ + D-ribulose 5-phosphate → D-ribitol 5-phosphate + NADP+ | system | 1.1.1.405 | KDJ91_RS10635 | -
ribitol-5-phosphate cytidylyltransferase;D-ribitol-5-phosphate cytidylyltransferase | D-ribitol 5-phosphate + CTP + H+ → CDP-ribitol + diphosphate | system | 2.7.7.40 | KDJ91_RS10640 | -

Genes: KDJ91_RS10640, KDJ91_RS08520, KDJ91_RS10635